A KEGG organism pathway
Organism: Pleomorphomonas sp. SM30 (Prokaryotes > Bacteria > Alphaproteobacteria > Pleomorphomonas)
Projected from a reference pathway through KEGG orthologs, so not all of it need apply to this organism.

Reaction sequence 1:
(1) D-Fructose 6-phosphate => D-Glucosamine 6-phosphate. L-Glutamine + D-Fructose 6-phosphate <=> L-Glutamate + D-Glucosamine 6-phosphate (R00768, EC 2.6.1.16). Catalysed by glutamine---fructose-6-phosphate transaminase (isomerizing): glmS_1 (OHA_1_02079), nodM (OHA_1_03925).
(2) D-Glucosamine 6-phosphate => alpha-D-Glucosamine 1-phosphate. alpha-D-Glucosamine 1-phosphate <=> D-Glucosamine 6-phosphate (R02060, EC 5.4.2.10). Catalysed by phosphoglucosamine mutase: glmM (OHA_1_03713).
(3) alpha-D-Glucosamine 1-phosphate => N-Acetyl-alpha-D-glucosamine 1-phosphate. Acetyl-CoA + alpha-D-Glucosamine 1-phosphate <=> CoA + N-Acetyl-alpha-D-glucosamine 1-phosphate (R05332, EC 2.3.1.157). Catalysed by bifunctional UDP-N-acetylglucosamine pyrophosphorylase / glucosamine-1-phosphate N-acetyltransferase: glmU (OHA_1_03924).
(4) N-Acetyl-alpha-D-glucosamine 1-phosphate => UDP-N-acetyl-alpha-D-glucosamine. UTP + N-Acetyl-alpha-D-glucosamine 1-phosphate <=> Diphosphate + UDP-N-acetyl-alpha-D-glucosamine (R00416, EC 2.7.7.23). Catalysed by bifunctional UDP-N-acetylglucosamine pyrophosphorylase / glucosamine-1-phosphate N-acetyltransferase: glmU.
(5) UDP-N-acetyl-alpha-D-glucosamine => UDP-N-acetyl-3-(1-carboxyvinyl)-D-glucosamine. Phosphoenolpyruvate + UDP-N-acetyl-alpha-D-glucosamine <=> UDP-N-acetyl-3-(1-carboxyvinyl)-D-glucosamine + Orthophosphate (R00660, EC 2.5.1.7). Catalysed by UDP-N-acetylglucosamine 1-carboxyvinyltransferase: murA (OHA_1_03839).
(6) UDP-N-acetyl-3-(1-carboxyvinyl)-D-glucosamine => UDP-N-acetylmuramate. UDP-N-acetylmuramate + NAD+ <=> UDP-N-acetyl-3-(1-carboxyvinyl)-D-glucosamine + NADH + H+ (R03191, EC 1.3.1.98). Catalysed by UDP-N-acetylmuramate dehydrogenase: murB (OHA_1_04139). Alternatively: UDP-N-acetylmuramate + NADP+ <=> UDP-N-acetyl-3-(1-carboxyvinyl)-D-glucosamine + NADPH + H+ (R03192, EC 1.3.1.98). Catalysed by UDP-N-acetylmuramate dehydrogenase: murB.

Reaction sequence 2:
(1) D-Glucose 1-phosphate => dTDP-glucose. dTTP + D-Glucose 1-phosphate <=> Diphosphate + dTDP-glucose (R02328, EC 2.7.7.24). Catalysed by glucose-1-phosphate thymidylyltransferase: rmlA (OHA_1_01737).
(2) dTDP-glucose => dTDP-4-oxo-6-deoxy-D-glucose. dTDP-glucose <=> dTDP-4-oxo-6-deoxy-D-glucose + H2O (R06513, EC 4.2.1.46). Catalysed by dTDP-glucose 4,6-dehydratase: rffG (OHA_1_01735).
(3) dTDP-4-oxo-6-deoxy-D-glucose <=> dTDP-4-dehydro-beta-L-rhamnose (R06514, EC 5.1.3.13). Catalysed by dTDP-4-dehydrorhamnose 3,5-epimerase: rfbC (OHA_1_01734).
(4) dTDP-4-dehydro-beta-L-rhamnose => dTDP-L-rhamnose. dTDP-L-rhamnose + NADP+ <=> dTDP-4-dehydro-beta-L-rhamnose + NADPH + H+ (R02777, EC 1.1.1.133). Catalysed by dTDP-4-dehydrorhamnose reductase: rmlD (OHA_1_01736).

Reaction sequence 3:
(1) alpha-D-Glucose => alpha-D-Glucose 6-phosphate. ATP + alpha-D-Glucose <=> ADP + alpha-D-Glucose 6-phosphate (R01786, EC 2.7.1.2). Catalysed by glucokinase: glk (OHA_1_02806); glucokinase: glkA_2 (OHA_1_03130).
(2) alpha-D-Glucose 6-phosphate => D-Glucose 1-phosphate. D-Glucose 1-phosphate <=> alpha-D-Glucose 6-phosphate (R00959, EC 5.4.2.2). Catalysed by phosphoglucomutase: pgm (OHA_1_00903); phosphomannomutase / phosphoglucomutase: algC (OHA_1_01727).
(3) D-Glucose 1-phosphate => UDP-glucose. UTP + D-Glucose 1-phosphate <=> Diphosphate + UDP-glucose (R00289, EC 2.7.7.9). Catalysed by UTP--glucose-1-phosphate uridylyltransferase: gtaB (OHA_1_03508).

Reaction sequence 4:
(1) D-Fructose 6-phosphate <=> D-Mannose 6-phosphate. D-Mannose 6-phosphate <=> D-Fructose 6-phosphate (R00772, EC 5.3.1.8). Catalysed by mannose-1-phosphate guanylyltransferase / mannose-6-phosphate isomerase: manC1 (OHA_1_01731); mannose-6-phosphate isomerase: ce (OHA_1_00072).
(2) D-Mannose 6-phosphate <=> D-Mannose 1-phosphate (R01818, EC 5.4.2.8). Catalysed by phosphomannomutase / phosphoglucomutase: algC.
(3) D-Mannose 1-phosphate => GDP-mannose. GTP + D-Mannose 1-phosphate <=> Diphosphate + GDP-mannose (R00885, EC 2.7.7.13). Catalysed by mannose-1-phosphate guanylyltransferase / mannose-6-phosphate isomerase: manC1.

Reaction sequence 5:
(1) GDP-mannose => GDP-4-dehydro-6-deoxy-D-mannose. GDP-mannose <=> GDP-4-dehydro-6-deoxy-D-mannose + H2O (R00888, EC 4.2.1.47). Catalysed by GDPmannose 4,6-dehydratase: gmd (OHA_1_01732).
(2) GDP-4-dehydro-6-deoxy-D-mannose => GDP-6-deoxy-D-mannose. GDP-6-deoxy-D-mannose + NAD+ <=> GDP-4-dehydro-6-deoxy-D-mannose + NADH + H+ (R03397, EC 1.1.1.281). Catalysed by GDP-4-dehydro-6-deoxy-D-mannose reductase: rmd (OHA_1_01728). Alternatively: GDP-6-deoxy-D-mannose + NADP+ <=> GDP-4-dehydro-6-deoxy-D-mannose + NADPH + H+ (R03399, EC 1.1.1.281). Catalysed by GDP-4-dehydro-6-deoxy-D-mannose reductase: rmd.

Reaction sequence 6:
(1) UDP-glucose => UDP-glucuronate. UDP-glucose + H2O + 2 NAD+ <=> UDP-glucuronate + 2 NADH + 2 H+ (R00286, EC 1.1.1.22). Catalysed by UDPglucose 6-dehydrogenase: tuaD (OHA_1_01724).
(2) UDP-glucuronate <=> UDP-D-galacturonate (R01385, EC 5.1.3.6). Catalysed by UDP-glucuronate 4-epimerase: OHA_1_01725.

Reaction sequence 7 (genes listed for only part of it):
(1) D-Ribulose 5-phosphate => D-Arabinose 5-phosphate. D-Arabinose 5-phosphate <=> D-Ribulose 5-phosphate (R01530, EC 5.3.1.13). Catalysed by arabinose-5-phosphate isomerase: kdsD (OHA_1_02241).
(2) D-Arabinose 5-phosphate => 3-Deoxy-D-manno-octulosonate 8-phosphate. 3-Deoxy-D-manno-octulosonate 8-phosphate + Orthophosphate <=> Phosphoenolpyruvate + D-Arabinose 5-phosphate + H2O (R03254, EC 2.5.1.55). Catalysed by 2-dehydro-3-deoxyphosphooctonate aldolase (KDO 8-P synthase): kdsA (OHA_1_03064).
(3) 3-Deoxy-D-manno-octulosonate 8-phosphate => 3-Deoxy-D-manno-octulosonate. Reaction R03350. No gene is listed for this step.
(4) 3-Deoxy-D-manno-octulosonate => CMP-3-deoxy-D-manno-octulosonate. CTP + 3-Deoxy-D-manno-octulosonate <=> Diphosphate + CMP-3-deoxy-D-manno-octulosonate (R03351, EC 2.7.7.38). Catalysed by 3-deoxy-manno-octulosonate cytidylyltransferase (CMP-KDO synthetase): kdsB (OHA_1_02293).

Reaction sequence 8 (genes listed for only part of it):
(1) 1,6-Anhydro-N-acetyl-beta-muramate => N-Acetylmuramic acid 6-phosphate. ATP + 1,6-Anhydro-N-acetyl-beta-muramate + H2O <=> ADP + N-Acetylmuramic acid 6-phosphate (R12755, EC 2.7.1.170). Catalysed by anhydro-N-acetylmuramic acid kinase: anmK (OHA_1_00964).
(2) N-Acetylmuramic acid 6-phosphate => N-Acetylmuramate. Reaction R11785. No gene is listed for this step.
(3) N-Acetylmuramate => N-Acetylmuramic acid alpha-1-phosphate. N-Acetylmuramate + ATP <=> N-Acetylmuramic acid alpha-1-phosphate + ADP (R11024, EC 2.7.1.221). Catalysed by N-acetylmuramate 1-kinase: tsaE (OHA_1_02959).
(4) N-Acetylmuramic acid alpha-1-phosphate => UDP-N-acetylmuramate. N-Acetylmuramic acid alpha-1-phosphate + UTP <=> UDP-N-acetylmuramate + Diphosphate (R11025, EC 2.7.7.99). Catalysed by N-acetyl-alpha-D-muramate 1-phosphate uridylyltransferase: hddC (OHA_1_02958).

Further reactions:
- CDP-3,6-dideoxy-D-glucose <=> CDP-3,6-dideoxy-D-mannose (R04266, EC 5.1.3.10). Catalysed by CDP-paratose 2-epimerase: rfbE (OHA_1_01494).
- UDP-N-acetyl-alpha-D-glucosamine => UDP-N-acetyl-2-amino-2-deoxy-D-glucuronate. UDP-N-acetyl-alpha-D-glucosamine + 2 NAD+ + H2O <=> UDP-N-acetyl-2-amino-2-deoxy-D-glucuronate + 2 NADH + 2 H+ (R00421, EC 1.1.1.136). Catalysed by UDP-N-acetyl-D-glucosamine dehydrogenase: wbpA (OHA_1_02524).
- UDP-glucuronate => UDP-D-xylose. UDP-glucuronate <=> UDP-D-xylose + CO2 (R01384, EC 4.1.1.35). Catalysed by UDP-glucuronate decarboxylase: OHA_1_01500, OHA_1_01738.
- UDP-N-acetyl-alpha-D-glucosamine <=> UDP-N-acetyl-D-mannosamine (R00420, EC 5.1.3.14). Catalysed by UDP-N-acetylglucosamine 2-epimerase (non-hydrolysing): wbpI (OHA_1_02513).
- UDP-glucose <=> UDP-alpha-D-galactose (R00291, EC 5.1.3.2). Catalysed by UDP-glucose 4-epimerase: OHA_1_00929, galE (OHA_1_02984).
- D-Glucose 1-phosphate => ADP-glucose. ATP + D-Glucose 1-phosphate <=> Diphosphate + ADP-glucose (R00948, EC 2.7.7.27). Catalysed by glucose-1-phosphate adenylyltransferase: glgC (OHA_1_00898).
- dTDP-6-deoxy-beta-L-talose <=> dTDP-L-rhamnose (R10279, EC 5.1.3.25). Catalysed by dTDP-L-rhamnose 4-epimerase: wbiB (OHA_1_01493).
- alpha-D-Glucose 6-phosphate <=> D-Fructose 6-phosphate (R13199, EC 5.3.1.9). Catalysed by glucose-6-phosphate isomerase: pgi (OHA_1_04370).
- N-Acetyl-D-glucosamine => N-Acetyl-alpha-D-glucosamine 1-phosphate. N-Acetyl-D-glucosamine + ATP <=> N-Acetyl-alpha-D-glucosamine 1-phosphate + ADP (R08968, EC 2.7.1.162, 2.7.1.-). Catalysed by N-acetylmuramate 1-kinase: tsaE.
- D-Fructose => D-Fructose 6-phosphate. ATP + D-Fructose <=> ADP + D-Fructose 6-phosphate (R00760, EC 2.7.1.4). Catalysed by fructokinase: kdgK_1 (OHA_1_01702), mak (OHA_1_01996).

This pathway is Biosynthesis of nucleotide sugars - Pleomorphomonas sp. SM30.
KEGG pathway pleo01250
Class: Pathway map

Modules complete in this genome:
- UDP-Glc biosynthesis, Glc => UDP-Glc (M00549)
- dTDP-L-Rha biosynthesis, Glc-1P => dTDP-L-Rha (M00793)
- UDP-GlcNAc biosynthesis, prokaryotes, Fru-6P => UDP-GlcNAc (M00909)
- UDP-MurNAc biosynthesis, Fru-6P => UDP-MurNAc (M00995)
- UDP-GlcA/GalA biosynthesis, UDP-Glc => UDP-GlcA => UDP-GalA (M00999)
- GDP-Man biosynthesis, Fru-6P => GDP-Man (M01000)
- GDP-D-Rha biosynthesis, GDP-Man => GDP-D-Rha (M01018)
